Methionine Metabolism in an organism or community that the file does not name
Subsystem of SRR9220772.asm1 (Gibbons-Lab/2021_microbiome_course_data), a genome-scale metabolic model of an organism or community that the file does not name. It holds 26 reactions and 15 genes.
The model file names no subsystems; reactions are grouped by the subsystem or pathway that their identifiers have in BiGG, VMH, KEGG or MetaCyc, so a group may be only a fragment of its pathway.

reaction | equation | compartment | EC | gene rule | PMID
ARD_1: Acireductone dioxygenase | 1,2-Dihydroxy-5-(methylthio)pent-1-en-3-one + O2 => 4-Methylthio-2-oxobutanoate + Formate + H+ | cytosol | 1.13.11.54 | - | -
ARAT: Methionine transaminase | 4-Methylthio-2-oxobutanoate + L-Glutamate <=> 2-Oxoglutarate + H+ + L-Methionine | cytosol | 2.6.1.5, 2.6.1.57 | k141_12_232 | -
METAT: Methionine adenosyltransferase | ATP + H2O + L-Methionine => S-Adenosyl-L-methionine + Phosphate + Diphosphate | cytosol | 2.5.1.6 | k141_18_460 | -
CYTOM: Cytosine 5 methyltransferase | S-Adenosyl-L-methionine + Cytosine <=> 5-Methylcytosine + S-Adenosyl-L-homocysteine + H+ | cytosol | 2.1.1.37 | - | -
AHCYSNS: S-adenosylhomocysteine nucleosidase | S-Adenosyl-L-homocysteine + H2O => Adenine + S-Ribosyl-L-homocysteine | cytosol | 3.2.2.9 | k141_12_203 | -
RHCCE: S-ribosylhomocysteine cleavage enzyme | S-Ribosyl-L-homocysteine => 4,5-dihydroxy-2,3-pentanedione + L-Homocysteine | cytosol | 4.4.1.21 | k141_18_522 | -
DHPTDCs: 4,5-dihydroxy-2,3-pentanedione cyclization (spontaneous) | 4,5-dihydroxy-2,3-pentanedione => H2O + 4-hydroxy-5-methyl-3(2H)-furanone | cytosol | - | none (spontaneous) | -
CYSTS: Cystathionine beta synthase | L-Homocysteine + L-Serine => L-Cystathionine + H2O | cytosol | 4.2.1.22 | k141_18_526 | -
CYSTGL: Cystathionine g lyase | L-Cystathionine + H2O => 2-Oxobutanoate + L-Cysteine + Ammonium | cytosol | 4.4.1.1 | k141_18_304 or k141_18_525 | -
METB1: Metb1 (rev) | O Acetyl L homoserine + L-Cysteine <=> Acetate + L-Cystathionine + H+ | cytosol | 2.5.1.48 | k141_18_304 or k141_18_525 | -
HCYSS2 | Acetate + H+ + L-Homocysteine + Sulfite + Oxidized thioredoxin => O Acetyl L homoserine + Reduced thioredoxin + Thiosulfate | cytosol | - | k141_18_390 | -
AHSERL: O acetylhomoserine  thiol  lyase | O Acetyl L homoserine + Methanethiol => Acetate + H+ + L-Methionine | cytosol | 2.5.1.49 | k141_18_390 or (k141_12_50 and k141_18_526) | -
METGL: Methionine g lyase | H2O + L-Methionine => 2-Oxobutanoate + Methanethiol + Ammonium | cytosol | 4.4.1.11 | k141_18_390 or k141_18_525 | -
MS_1 | L-Homocysteine + 5 Methyltetrahydropteroyltri L glutamate C25H36N8O12 <=> Tetrahydropteroyltri L glutamate C24H34N8O12 + L-Methionine | cytosol | - | k141_16_5 | -
AHSERL2: O acetylhomoserine  thiol  lyase | O Acetyl L homoserine + Hydrogen sulfide => Acetate + H+ + L-Homocysteine | cytosol | 2.5.1.49 | k141_12_50 or k141_18_390 or k141_18_525 | -
HCYSMT: Homocysteine S-methyltransferase | S-Adenosyl-L-methionine + L-Homocysteine => S-Adenosyl-L-homocysteine + H+ + L-Methionine | cytosol | 2.1.1.10 | k141_11_220 | -
HCYSMT2: Homocysteine Methyltransferase | L-Homocysteine + S-Methyl-L-methionine => H+ + 2 L-Methionine | cytosol | 2.1.1.10 | - | -
METS: Methionine synthase | 5-Methyltetrahydrofolate + L-Homocysteine => H+ + L-Methionine + 5,6,7,8-Tetrahydrofolate | cytosol | 2.1.1.13 | k141_18_206 | -
MHPGLUT: 5 methyltetrahydropteroyltriglutamate homocysteine S methyltransferase | L-Homocysteine + 5 Methyltetrahydropteroyltri L glutamate C25H36N8O12 => Tetrahydropteroyltri L glutamate C24H34N8O12 + L-Methionine | cytosol | 2.1.1.14 | k141_18_206 | -
SHSL2: O succinylhomoserine lyase  H2S | Hydrogen sulfide + O-Succinyl-L-homoserine <=> L-Homocysteine + Succinate + H+ | cytosol | 2.5.1.-, 2.5.1.48 | k141_18_304 or k141_18_525 | -
SHSL2r: O-succinylhomoserine lyase (H2S) | Hydrogen sulfide + O-Succinyl-L-homoserine <=> H+ + L-Homocysteine + Succinate | cytosol | 2.5.1.-, 2.5.1.48 | k141_18_390 or k141_18_525 | -
CYSTL: Cystathionine b-lyase | L-Cystathionine + H2O => L-Homocysteine + Ammonium + Pyruvate | cytosol | 4.4.1.8 | k141_11_141 or k141_18_304 or k141_18_356 or k141_18_525 | -
SHSL1: O-succinylhomoserine lyase (L-cysteine) | L-Cysteine + O-Succinyl-L-homoserine => L-Cystathionine + H+ + Succinate | cytosol | 2.5.1.48 | k141_12_50 or k141_18_304 or k141_18_390 or k141_18_525 | -
HSERTA: Homoserine O trans acetylase | Acetyl-CoA + L-Homoserine => O Acetyl L homoserine + CoA | cytosol | 2.3.1.31 | k141_10_27 or k141_18_390 | -
HSST: Homoserine O-succinyltransferase | L-Homoserine + Succinyl-CoA => CoA + O-Succinyl-L-homoserine | cytosol | 2.3.1.46 | k141_10_27 | -
SHSL4r: O succinylhomoserine lyase  elimination   reversible | H2O + O-Succinyl-L-homoserine => 2-Oxobutanoate + H+ + Ammonium + Succinate | cytosol | 2.5.1.48, 4.2.99.9 | k141_18_304 or k141_18_525 | -